KBase model GCF_000828635.1: Lipopolysaccharide Biosynthesis / Recycling
Organism: Sulfuritalea hydrogenivorans sk43H
10 reactions and 2 genes.
The model file names no subsystems; reactions are grouped by the subsystem or pathway that their identifiers have in BiGG, VMH, KEGG or MetaCyc, so a group may be only a fragment of its pathway.

1. LPS heptose kinase I (LPS core synthesis)
   ATP + heptosyl-heptosyl-kdo2-lipidA -> ADP + 4 H+ + phospho-heptosyl-heptosyl-kdo2-lipidA  (cytosol)

2. heptosyltransferase III (LPS core synthesis)
   ADP-L-glycero-D-manno-heptose + phospho-heptosyl-heptosyl-kdo2-lipidA <-> ADP + heptosyl-phospho-heptosyl-heptosyl-kdo2-lipidA  (cytosol)
   Genes: SUTH_RS17605

3. LPS heptose kinase II (LPS core synthesis)
   ATP + heptosyl-phospho-heptosyl-heptosyl-kdo2-lipidA -> ADP + H+ + phospho-heptosyl-phospho-heptosyl-heptosyl-kdo2-lipidA  (cytosol)

4. 3-deoxy-D-manno-octulosonic acid transferase III (LPS core biosynthesis)
   CMP-KDO + phospho-heptosyl-phospho-heptosyl-heptosyl-kdo2-lipidA -> CMP + H+ + kdo-phospho-heptosyl-phospho-heptosyl-heptosyl-kdo2-lipidA  (cytosol)

5. rhamnosyltransferase I (LPS core biosynthesis)
   4 H+ + dTDP-rhamnose + kdo-phospho-heptosyl-phospho-heptosyl-heptosyl-kdo2-lipidA -> dTDP + inner core oligosaccharide lipid A  (cytosol)

6. glucosyltransferase I (LPS core synthesis)
   UDP-glucose + inner core oligosaccharide lipid A <-> UDP + 4 H+ + glucosyl-inner core oligosaccharide lipid A  (cytosol)
   Genes: SUTH_RS17600

7. galactosyltransferase I (LPS core synthesis)
   UDP-glucose + glucosyl-inner core oligosaccharide lipid A -> UDP + galactosyl-glucosyl-inner core oligosaccharide lipid A  (cytosol)

8. glucosyltransferase II (LPS core synthesis)
   UDP-glucose + galactosyl-glucosyl-inner core oligosaccharide lipid A -> UDP + glucosyl-galactosyl-glucosyl-inner core oligosaccharide lipid A  (cytosol)

9. glucosyltransferase III (LPS core synthesis)
   UDP-glucose + glucosyl-galactosyl-glucosyl-inner core oligosaccharide lipid A -> UDP + glucosyl-glucosyl-galactosyl-glucosyl-inner core oligosaccharide lipid A  (cytosol)

10. heptosyltransferase IV (LPS core synthesis)
   ADP-L-glycero-D-manno-heptose + glucosyl-glucosyl-galactosyl-glucosyl-inner core oligosaccharide lipid A -> ADP + core oligosaccharide lipid A  (cytosol)